Phosphatidylcholine Biosynthesis PC(20:3(8Z,11Z,14Z)/20:0) (PW132758)

Organism: Mus musculus
Category: Metabolic
Propagated by homology from PW015562

Summary
Phosphatidylcholines (PC) are a class of phospholipids that incorporate a phosphocholine headgroup into a diacylglycerol backbone. They are the most abundant phospholipid in eukaryotic cell membranes and has both structural and signalling roles. In eukaryotes, there exist two phosphatidylcholine biosynthesis pathways: the Kennedy pathway and the methylation pathway. The Kennedy pathway begins with the direct phosphorylation of free choline into phosphocholine followed by conversion into CDP-choline and subsequently phosphatidylcholine. It is the major synthesis route in animals. The methylation pathway involves the 3 successive methylations of phosphatidylethanolamine to form phosphatidylcholine. The first reaction of the Kennedy pathway involves the cytosol-localized enzyme choline/ethanolamine kinase catalyzing the conversion of choline into phosphocholine. Second, choline-phosphate cytidylyltransferase, localized to the endoplasmic reticulum membrane, catalyzes the conversion of phosphocholine to CDP-choline. Last, choline/ethanolaminephosphotransferase catalyzes phosphatidylcholine biosynthesis from CDP-choline. It requires either magnesium or manganese ions as cofactors. A parallel Kennedy pathway forms phosphatidylethanolamine from ethanolamine - the only difference being a different enzyme, ethanolamine-phosphate cytidylyltransferase, catalyzing the second step. Phosphatidylethanolamine is also synthesized from phosphatidylserine in the mitochondrial membrane by phosphatidylserine decarboxylase. Phosphatidylethanolamine funnels into the methylation pathway in which phosphatidylethanolamine N-methyltransferase (PEMT) then catalyzes three sequential N-methylation steps to convert phosphatidylethanolamine to phosphatidylcholine. PEMT uses S-adenosyl-L-methionine as a methyl donor.

Proteins
Ethanolamine-phosphate cytidylyltransferase (Pcyt2, Q922E4); Phosphatidylethanolamine N-methyltransferase (Pemt, Q61907); Phosphatidylethanolamine N-methyltransferase (Pemt, Q8R0I1); Choline-phosphate cytidylyltransferase; Choline/ethanolamine kinase; Choline/EthanolaminePhosphoTransferase

Genes in the diagram
Chka, Cept1

Metabolites
Adenosine diphosphate; Adenosine triphosphate; Carbon dioxide; CDP-Choline; CDP-ethanolamine; Choline; Cytidine monophosphate; Cytidine triphosphate; DG(20:3(8Z,11Z,14Z)/20:0/0:0); Ethanolamine; Hydrogen Ion; O-Phosphoethanolamine; PC(20:3(8Z,11Z,14Z)/20:0); PE(20:3(8Z,11Z,14Z)/20:0); PE-NMe(20:3(8Z,11Z,14Z)/20:0); PE-NMe2(20:3(8Z,11Z,14Z)/20:0); Phosphorylcholine; PS(20:3(8Z,11Z,14Z)/20:0); Pyrophosphate; S-Adenosylhomocysteine; S-Adenosylmethionine

Reactions among these elements
1. Ethanolamine + Adenosine triphosphate => O-Phosphoethanolamine + Adenosine diphosphate + Hydrogen Ion; enzyme: Choline/ethanolamine kinase (Chka)
2. Cytidine triphosphate + O-Phosphoethanolamine => Pyrophosphate + CDP-ethanolamine; enzyme: Ethanolamine-phosphate cytidylyltransferase (Pcyt2)
3. CDP-ethanolamine + DG(20:3(8Z,11Z,14Z)/20:0/0:0) => Cytidine monophosphate + PE(20:3(8Z,11Z,14Z)/20:0); enzyme: Choline/ethanolaminephosphotransferase
4. S-Adenosylmethionine + PE(20:3(8Z,11Z,14Z)/20:0) => S-Adenosylhomocysteine + PE-NMe(20:3(8Z,11Z,14Z)/20:0); enzyme: Phosphatidylethanolamine N-methyltransferase
5. PE-NMe(20:3(8Z,11Z,14Z)/20:0) + S-Adenosylmethionine => PE-NMe2(20:3(8Z,11Z,14Z)/20:0) + S-Adenosylhomocysteine; enzyme: Phosphatidylethanolamine N-methyltransferase
6. S-Adenosylmethionine + PE-NMe2(20:3(8Z,11Z,14Z)/20:0) => S-Adenosylhomocysteine + PC(20:3(8Z,11Z,14Z)/20:0); enzyme: Phosphatidylethanolamine N-methyltransferase
7. Choline + Adenosine triphosphate => Phosphorylcholine + Adenosine diphosphate; enzyme: Choline/ethanolamine kinase (Chka)
8. Phosphorylcholine + Cytidine triphosphate + Hydrogen Ion => CDP-Choline + Pyrophosphate; enzyme: Choline-phosphate cytidylyltransferase (Pcyt1a)
9. CDP-Choline + DG(20:3(8Z,11Z,14Z)/20:0/0:0) => Cytidine monophosphate + Hydrogen Ion + PC(20:3(8Z,11Z,14Z)/20:0); enzyme: Choline/ethanolaminephosphotransferase
10. PS(20:3(8Z,11Z,14Z)/20:0) => PE(20:3(8Z,11Z,14Z)/20:0) + Carbon dioxide; enzyme: Phosphatidylserine decarboxylase